Cardiolipin Biosynthesis CL(i-15:0/17:0/a-17:0/i-17:0) (SMP0317762, PW323429)

Organism: Mus musculus
Category: Metabolite Pathway / Metabolic
Propagated by homology from PW239455

Description:
Cardiolipin (CL) is an important component of the inner mitochondrial membrane where it constitutes about 20% of the total lipid composition. It is essential for the optimal function of numerous enzymes that are involved in mitochondrial energy metabolism (Wikipedia). Cardiolipin biosynthesis occurs mainly in the mitochondria, but there also exists an alternative synthesis route for CDP-diacylglycerol that takes place in the endoplasmic reticulum. This second route may supplement this pathway. All membrane-localized enzymes are coloured dark green in the image. First, dihydroxyacetone phosphate (or glycerone phosphate) from glycolysis is used by the cytosolic enzyme glycerol-3-phosphate dehydrogenase [NAD(+)] to synthesize sn-glycerol 3-phosphate. Second, the mitochondrial outer membrane enzyme glycerol-3-phosphate acyltransferase esterifies an acyl-group to the sn-1 position of sn-glycerol 3-phosphate to form 1-acyl-sn-glycerol 3-phosphate (lysophosphatidic acid or LPA). Third, the enzyme 1-acyl-sn-glycerol-3-phosphate acyltransferase converts LPA into phosphatidic acid (PA or 1,2-diacyl-sn-glycerol 3-phosphate) by esterifying an acyl-group to the sn-2 position of the glycerol backbone. PA is then transferred to the inner mitochondrial membrane to continue cardiolipin synthesis. Fourth, magnesium-dependent phosphatidate cytidylyltransferase catalyzes the conversion of PA into CDP-diacylglycerol. Fifth, CDP-diacylglycerol--glycerol-3-phosphate 3-phosphatidyltransferase synthesizes phosphatidylglycerophosphate (PGP). Sixth, phosphatidylglycerophosphatase and protein-tyrosine phosphatase dephosphorylates PGP to form phosphatidylglycerol (PG). Last, cardiolipin synthase catalyzes the synthesis of cardiolipin by transferring a phosphatidyl group from a second CDP-diacylglycerol to PG. It requires a divalent metal cation cofactor.

Proteins:
Glycerol-3-phosphate dehydrogenase [NAD(+)], cytoplasmic (Gpd1, P13707); Glycerol-3-phosphate dehydrogenase [NAD(+)], cytoplasmic (Gpd1, Q5DTS5); 1-Acyl-sn-glycerol-3-phosphate acyltransferase epsilon (Agpat5, Q9D1E8); 1-acyl-sn-glycerol-3-phosphate acyltransferase epsilon (Agpat5, Q8CGN6); Phosphatidate cytidylyltransferase 2 (Cds2, Q99L43); Phosphatidate cytidylyltransferase 2 (Cds2, Q6NSU1); CDP-diacylglycerol--glycerol-3-phosphate 3-phosphatidyltransferase, mitochondrial (Pgs1, Q8BHF7); CDP-diacylglycerol--glycerol-3-phosphate 3-phosphatidyltransferase, mitochondrial (Pgs1, Q8R4R7); Phosphatidylglycerophosphatase and protein-tyrosine phosphatase 1 (Ptpmt1, Q66GT5); Phosphatidylglycerophosphatase and protein-tyrosine phosphatase 1 (Ptpmt1, Q9D622); Glycerol-3-phosphate acyltransferase; Cardiolipin synthase

Genes in the diagram:
Gpam, Crls1

Metabolites:
CDP-DG(a-17:0/i-17:0); Coenzyme A; Cytidine monophosphate; Cytidine triphosphate; Dihydroxyacetone phosphate; Glycerol 3-phosphate; Heptadecanoyl-CoA; Hydrogen Ion; Isopentadecanoyl-CoA; LysoPA(i-15:0/0:0); NAD; NADH; PG(16:0/16:0); Phosphate; Pyrophosphate; Water

Reactions among these elements:
1. Dihydroxyacetone phosphate + NADH => Glycerol 3-phosphate + NAD; enzyme: Glycerol-3-phosphate dehydrogenase [NAD(+)], cytoplasmic (Gpd1)
2. Isopentadecanoyl-CoA + Glycerol 3-phosphate => Coenzyme A + LysoPA(i-15:0/0:0); enzyme: Glycerol-3-phosphate acyltransferase

References:
PMID 3027100, PMID 3755721, PMID 3015943, PMID 1721057, PMID 16682971, PMID 16141072